Gut microbiome atlas model msp_0008: Polyketide sugar unit biosynthesis
Organism: Bacteroides intestinalis (metagenomic species pangenome msp_0008)
6 reactions.
The model file names no subsystems; reactions are grouped by the subsystem or pathway that their identifiers have in BiGG, VMH, KEGG or MetaCyc, so a group may be only a fragment of its pathway.

reaction | equation | compartment | EC | gene rule | PMID
dTDP-4-amino-4,6-dideoxy-D-glucose:2-oxoglutarate aminotransferase | 2-Oxoglutarate + dTDP-4-amino-4,6-dideoxy-D-glucose → L-Glutamate + dTDP-4-oxo-6-deoxy-D-glucose | cytosol | 2.6.1.33 | - | -
rxn03807 | dTDP-4-oxo-6-deoxy-D-glucose → H2O + dTDP-3,4-dioxo-2,6-dideoxy-D-glucose | cytosol | 4.2.1.-, 4.2.1.159 | - | -
dTDP-4-oxo-2,6-dideoxy-D-glucose:NADP+ 3-oxidoreductase | NADPH + H+ + dTDP-3,4-dioxo-2,6-dideoxy-D-glucose ⇌ NADP + dTDP-4-oxo-2,6-dideoxy-D-glucose | cytosol | 1.1.1.- | - | -
rxn04290 | dTDP-4-oxo-6-deoxy-D-glucose → H2O + H+ + dTDP 1-ester with (6R)-5,6-dihydro-4-hydroxy-6-methyl-5-oxo-2H-pyran | cytosol | 4.2.1.- | - | -
rxn04285 | 2-Oxoglutarate + dTDP-3-amino-3,6-dideoxy-D-glucose → L-Glutamate + dTDP-3-oxo-6-deoxy-D-glucose | cytosol | 2.6.1.89 | - | -
rxn04288 | 2-Oxoglutarate + dTDP-3-amino-3,4,6-trideoxy-D-glucose → L-Glutamate + dTDP-3-oxo-4,6-dideoxy-D-glucose | cytosol | 2.6.1.- | - | -